One subsystem of KBase model GCF_000473995.1, a genome-scale metabolic model of Clostridium saccharobutylicum DSM 13864: 5 reactions and 5 genes.
The model file names no subsystems; reactions are grouped by the subsystem or pathway that their identifiers have in BiGG, VMH, KEGG or MetaCyc, so a group may be only a fragment of its pathway.

1. (S)-malate hydro-lyase (fumarate-forming), EC 4.2.1.2
   L-Malate <-> H2O + Fumarate  (cytosol)
   Genes: CLSA_RS01205 and CLSA_RS01200

2. Isocitrate:NADP+ oxidoreductase (decarboxylating), EC 1.1.1.42
   NADP + Isocitrate <-> NADPH + H+ + Oxalosuccinate  (cytosol)
   Genes: CLSA_RS05690

3. oxalosuccinate carboxy-lyase (2-oxoglutarate-forming), EC 1.1.1.42, 4.1.1.-
   H+ + Oxalosuccinate -> CO2 + 2-Oxoglutarate  (cytosol)
   Genes: CLSA_RS05690

4. isocitrate hydro-lyase (cis-aconitate-forming), EC 4.2.1.3
   Isocitrate <-> H2O + cis-Aconitate  (cytosol)
   Genes: CLSA_RS00440 and CLSA_RS16715

5. citrate hydro-lyase (cis-aconitate-forming), EC 4.2.1.3, 4.2.1.4
   Citrate <-> H2O + cis-Aconitate  (cytosol)
   Genes: CLSA_RS00440 and CLSA_RS16715

Genes: CLSA_RS05690, CLSA_RS01205, CLSA_RS01200, CLSA_RS00440, CLSA_RS16715

Subsystem: Citrate cycle (TCA cycle)